# Microbial metabolism in diverse environments - Campylobacter subantarcticus LMG 24374
KEGG pathway csm01120
Organism: Campylobacter subantarcticus LMG 24374 (Prokaryotes > Bacteria > Campylobacterota > Campylobacter)
Projected from a reference pathway through KEGG orthologs, so not all of it need apply to this organism.
Class: Pathway map

Pentose phosphate pathway, non-oxidative phase, fructose-6P => ribose-5P (module M00007, complete in this genome):
1) D-Fructose 6-phosphate + D-Glyceraldehyde 3-phosphate <=> D-Erythrose 4-phosphate + D-Xylulose 5-phosphate (R01067, EC 2.2.1.1). Catalysed by transketolase: tkt (CSUB8521_0127).
2) D-Erythrose 4-phosphate + D-Fructose 6-phosphate <=> Sedoheptulose 7-phosphate + D-Glyceraldehyde 3-phosphate. Sedoheptulose 7-phosphate + D-Glyceraldehyde 3-phosphate <=> D-Erythrose 4-phosphate + D-Fructose 6-phosphate (R08575, EC 2.2.1.2). Catalysed by transaldolase: tal (CSUB8521_1548).
3) Sedoheptulose 7-phosphate + D-Glyceraldehyde 3-phosphate <=> D-Ribose 5-phosphate + D-Xylulose 5-phosphate (R01641, EC 2.2.1.1). Catalysed by transketolase: tkt.
4) D-Xylulose 5-phosphate <=> D-Ribulose 5-phosphate. D-Ribulose 5-phosphate <=> D-Xylulose 5-phosphate (R01529, EC 5.1.3.1). Catalysed by ribulose-phosphate 3-epimerase: rpe (CSUB8521_1193).
5) D-Ribulose 5-phosphate <=> D-Ribose 5-phosphate. D-Ribose 5-phosphate <=> D-Ribulose 5-phosphate (R01056, EC 5.3.1.6). Catalysed by ribose 5-phosphate isomerase B: rpiB (CSUB8521_0729).

Dissimilatory nitrate reduction, nitrate => ammonia (module M00530, complete in this genome):
1) Nitrate => Nitrite. Nitrite + Acceptor + H2O <=> Nitrate + Reduced acceptor (R00798, EC 1.7.99.-). Catalysed by nitrate reductase (cytochrome): napA (CSUB8521_1183); nitrate reductase (cytochrome), electron transfer subunit: napB (CSUB8521_1180). Alternatively: 2 Ferrocytochrome + Nitrate <=> 2 Ferricytochrome + Nitrite + H2O (R03071, EC 1.9.6.1). Catalysed by nitrate reductase (cytochrome): napA.
2) Nitrite <=> Ammonia. Ammonia + 2 H2O + 6 Ferricytochrome c <=> Nitrite + 6 Ferrocytochrome c + 6 H+ (R05712, EC 1.7.2.2). Catalysed by nitrite reductase (cytochrome c-552): nrfA (CSUB8521_1189); cytochrome c nitrite reductase small subunit: nrfH (CSUB8521_1188).

Phosphate acetyltransferase-acetate kinase pathway, acetyl-CoA => acetate (module M00579, complete in this genome):
1) Acetyl-CoA <=> Acetyl phosphate. Acetyl-CoA + Orthophosphate <=> CoA + Acetyl phosphate (R00230, EC 2.3.1.8). Catalysed by phosphate acetyltransferase: pta (CSUB8521_0679).
2) Acetyl phosphate <=> Acetate. ATP + Acetate <=> ADP + Acetyl phosphate (R00315, EC 2.7.2.1). Catalysed by acetate kinase: ackA (CSUB8521_0680).

Reductive pentose phosphate cycle (Calvin cycle) (module M00165, partly present):
1) CO2 + D-Ribulose 1,5-bisphosphate <=> 3-Phospho-D-glycerate. Reaction R00024. No gene is listed for this step.
2) 3-Phospho-D-glycerate <=> 3-Phospho-D-glyceroyl phosphate. ATP + 3-Phospho-D-glycerate <=> ADP + 3-Phospho-D-glyceroyl phosphate (R01512, EC 2.7.2.3). Catalysed by phosphoglycerate kinase: pgk (CSUB8521_0450).
3) 3-Phospho-D-glyceroyl phosphate <=> D-Glyceraldehyde 3-phosphate. D-Glyceraldehyde 3-phosphate + Orthophosphate + NAD+ <=> 3-Phospho-D-glyceroyl phosphate + NADH + H+ (R01061, EC 1.2.1.12). Catalysed by glyceraldehyde 3-phosphate dehydrogenase (phosphorylating): gapA (CSUB8521_0451).
4) D-Glyceraldehyde 3-phosphate <=> Glycerone phosphate (R01015, EC 5.3.1.1). Catalysed by triosephosphate isomerase (TIM): tpiA (CSUB8521_0449).
5) D-Glyceraldehyde 3-phosphate + Glycerone phosphate <=> D-Fructose 1,6-bisphosphate. D-Fructose 1,6-bisphosphate <=> Glycerone phosphate + D-Glyceraldehyde 3-phosphate (R01068, EC 4.1.2.13). Catalysed by fructose-bisphosphate aldolase, class II: fbaA (CSUB8521_1077).
6) D-Fructose 1,6-bisphosphate <=> D-Fructose 6-phosphate. D-Fructose 1,6-bisphosphate + H2O <=> D-Fructose 6-phosphate + Orthophosphate (R00762, EC 3.1.3.11). Catalysed by fructose-1,6-bisphosphatase I: fbp (CSUB8521_0770).
7) D-Fructose 6-phosphate + D-Glyceraldehyde 3-phosphate <=> D-Erythrose 4-phosphate + D-Xylulose 5-phosphate. Reaction R01067 (tkt), as in step 1 of module M00007.
8) D-Erythrose 4-phosphate + Glycerone phosphate <=> Sedoheptulose 1,7-bisphosphate. Sedoheptulose 1,7-bisphosphate <=> Glycerone phosphate + D-Erythrose 4-phosphate (R01829, EC 4.1.2.13). Catalysed by fructose-bisphosphate aldolase, class II: fbaA.
9) From the product of step 7: D-Erythrose 4-phosphate + D-Fructose 6-phosphate <=> Sedoheptulose 7-phosphate + D-Glyceraldehyde 3-phosphate. Reaction R08575 (tal), as in step 2 of module M00007.
10) From the product of step 8: Sedoheptulose 1,7-bisphosphate <=> Sedoheptulose 7-phosphate. Reaction R01845. No gene is listed for this step.
11) Sedoheptulose 7-phosphate + D-Glyceraldehyde 3-phosphate <=> D-Ribose 5-phosphate + D-Xylulose 5-phosphate. Reaction R01641 (tkt), as in step 3 of module M00007.
12) D-Ribose 5-phosphate <=> D-Ribulose 5-phosphate. Reaction R01056 (rpiB), as in step 5 of module M00007.
13) From the product of step 11: D-Xylulose 5-phosphate <=> D-Ribulose 5-phosphate. Reaction R01529 (rpe), as in step 4 of module M00007.
14) D-Ribulose 5-phosphate <=> D-Ribulose 1,5-bisphosphate. Reaction R01523. No gene is listed for this step.

Pentose phosphate pathway (Pentose phosphate cycle) (module M00004, partly present):
1) beta-D-Glucose 6-phosphate <=> D-Glucono-1,5-lactone 6-phosphate. Reaction R02736 or R10907. No gene is listed for this step.
2) D-Glucono-1,5-lactone 6-phosphate <=> 6-Phospho-D-gluconate. Reaction R02035. No gene is listed for this step.
3) 6-Phospho-D-gluconate <=> D-Ribulose 5-phosphate. Reaction R01528 or R10221. No gene is listed for this step.
4) D-Ribulose 5-phosphate <=> D-Xylulose 5-phosphate. Reaction R01529 (rpe), as in step 4 of module M00007.
5) From the product of step 3: D-Ribulose 5-phosphate <=> D-Ribose 5-phosphate. Reaction R01056 (rpiB), as in step 5 of module M00007.
6) D-Ribose 5-phosphate + D-Xylulose 5-phosphate <=> Sedoheptulose 7-phosphate + D-Glyceraldehyde 3-phosphate. Reaction R01641 (tkt), as in step 3 of module M00007.
7) Sedoheptulose 7-phosphate + D-Glyceraldehyde 3-phosphate <=> D-Erythrose 4-phosphate + D-Fructose 6-phosphate. Reaction R08575 (tal), as in step 2 of module M00007.
8) D-Erythrose 4-phosphate + D-Xylulose 5-phosphate <=> D-Fructose 6-phosphate + D-Glyceraldehyde 3-phosphate. Reaction R01067 (tkt), as in step 1 of module M00007.
9) D-Fructose 6-phosphate <=> alpha-D-Glucose 6-phosphate. alpha-D-Glucose 6-phosphate <=> D-Fructose 6-phosphate (R13199, EC 5.3.1.9). Catalysed by glucose-6-phosphate isomerase: pgi (CSUB8521_0261).
10) alpha-D-Glucose 6-phosphate <=> beta-D-Glucose 6-phosphate (R02739, EC 5.3.1.9). Catalysed by glucose-6-phosphate isomerase: pgi.

Further reactions:
  Acetyl-CoA <=> Malonyl-CoA. ATP + Acetyl-CoA + HCO3- <=> ADP + Orthophosphate + Malonyl-CoA (R00742, EC 6.4.1.2). Catalysed by acetyl-CoA carboxylase, biotin carboxylase subunit: accC (CSUB8521_1484); acetyl-CoA carboxylase carboxyl transferase subunit alpha: accA (CSUB8521_0307); acetyl-CoA carboxylase carboxyl transferase subunit beta: accD (CSUB8521_0221); acetyl-CoA carboxylase biotin carboxyl carrier protein: accB (CSUB8521_1485).
  Succinate <=> Fumarate. Quinone + Succinate <=> Hydroquinone + Fumarate (R02164, EC 1.3.5.1). Catalysed by succinate dehydrogenase flavoprotein subunit: frdA (CSUB8521_0366); succinate dehydrogenase iron-sulfur subunit: frdB (CSUB8521_0367); succinate dehydrogenase subunit C: frdC (CSUB8521_0365).
  Fumarate <=> (S)-Malate. (S)-Malate <=> Fumarate + H2O (R01082, EC 4.2.1.2). Catalysed by fumarate hydratase, class II: fumC (CSUB8521_0456).
  2-Hydroxymuconate <=> gamma-Oxalocrotonate (R03966, EC 5.3.2.6). Catalysed by 4-oxalocrotonate tautomerase: CSUB8521_1594.
  2-Hydroxy-5-methyl-cis,cis-muconate <=> 2-Oxo-5-methyl-cis-muconate (R05389, EC 5.3.2.6). Catalysed by 4-oxalocrotonate tautomerase: CSUB8521_1594.
  Acetyl-CoA <=> Pyruvate. 2 Reduced ferredoxin + Acetyl-CoA + CO2 + 2 H+ <=> 2 Oxidized ferredoxin + Pyruvate + CoA (R01196, EC 1.2.7.1, 1.2.7.11). Catalysed by 2-oxoglutarate/2-oxoacid ferredoxin oxidoreductase subunit alpha: oorA (CSUB8521_0873); 2-oxoglutarate/2-oxoacid ferredoxin oxidoreductase subunit beta: oorB (CSUB8521_0872); pyruvate-ferredoxin/flavodoxin oxidoreductase: por (CSUB8521_0421).
  Acetyl-CoA <=> Pyruvate. Pyruvate + CoA + Oxidized flavodoxin <=> Acetyl-CoA + CO2 + Reduced flavodoxin (R10866, EC 1.2.8.1). Catalysed by pyruvate-ferredoxin/flavodoxin oxidoreductase: por.
  Pyruvate <=> Oxaloacetate. ATP + Pyruvate + HCO3- <=> ADP + Orthophosphate + Oxaloacetate (R00344, EC 6.4.1.1). Catalysed by pyruvate carboxylase subunit A: pycA (CSUB8521_0624); pyruvate carboxylase subunit B: pycB (CSUB8521_1378).
  Oxaloacetate <=> (S)-Malate. (S)-Malate + NAD+ <=> Oxaloacetate + NADH + H+ (R00342, EC 1.1.1.37). Catalysed by malate dehydrogenase: mdh (CSUB8521_0875).
  Succinyl-CoA <=> 2-Oxoglutarate. 2 Reduced ferredoxin + Succinyl-CoA + CO2 + 2 H+ <=> 2 Oxidized ferredoxin + 2-Oxoglutarate + CoA (R01197, EC 1.2.7.11, 1.2.7.3). Catalysed by 2-oxoglutarate/2-oxoacid ferredoxin oxidoreductase subunit alpha: oorA; 2-oxoglutarate/2-oxoacid ferredoxin oxidoreductase subunit beta: oorB; 2-oxoglutarate ferredoxin oxidoreductase subunit delta: oorD (CSUB8521_0874); 2-oxoglutarate ferredoxin oxidoreductase subunit gamma: oorC (CSUB8521_0871).
  2-Oxoglutarate <=> L-Glutamate. L-Glutamate + NADP+ + H2O <=> 2-Oxoglutarate + Ammonia + NADPH + H+ (R00248, EC 1.4.1.4). Catalysed by glutamate dehydrogenase (NADP+): gdhA (CSUB8521_1479).
  Glycine <=> L-Serine. 5,10-Methylenetetrahydrofolate + Glycine + H2O <=> Tetrahydrofolate + L-Serine (R00945, EC 2.1.2.1). Catalysed by glycine hydroxymethyltransferase: glyA (CSUB8521_0524).
  2-Phospho-D-glycerate <=> Phosphoenolpyruvate. 2-Phospho-D-glycerate <=> Phosphoenolpyruvate + H2O (R00658, EC 4.2.1.11). Catalysed by enolase 1/2/3: eno (CSUB8521_0162).
  10-Formyltetrahydrofolate <=> 5,10-Methenyltetrahydrofolate. 5,10-Methenyltetrahydrofolate + H2O <=> 10-Formyltetrahydrofolate + H+ (R01655, EC 3.5.4.9). Catalysed by methylenetetrahydrofolate dehydrogenase (NADP+) / methenyltetrahydrofolate cyclohydrolase: folD (CSUB8521_0619).
  5,10-Methenyltetrahydrofolate <=> 5,10-Methylenetetrahydrofolate. 5,10-Methylenetetrahydrofolate + NADP+ <=> 5,10-Methenyltetrahydrofolate + NADPH (R01220, EC 1.5.1.5). Catalysed by methylenetetrahydrofolate dehydrogenase (NADP+) / methenyltetrahydrofolate cyclohydrolase: folD.
  (2R)-3-Sulfolactate <=> 3-Sulfopyruvate. (2R)-3-Sulfolactate + NAD+ <=> 3-Sulfopyruvate + NADH + H+ (R07136, EC 1.1.1.37). Catalysed by malate dehydrogenase: mdh.
  L-Aspartate <=> 4-Phospho-L-aspartate. ATP + L-Aspartate <=> ADP + 4-Phospho-L-aspartate (R00480, EC 2.7.2.4). Catalysed by aspartate kinase: lysC (CSUB8521_0714).
  4-Phospho-L-aspartate <=> L-Aspartate 4-semialdehyde. L-Aspartate 4-semialdehyde + Orthophosphate + NADP+ <=> 4-Phospho-L-aspartate + NADPH + H+ (R02291, EC 1.2.1.11). Catalysed by aspartate-semialdehyde dehydrogenase: asd (CSUB8521_0564).
  Oxaloacetate <=> Phosphoenolpyruvate. ATP + Oxaloacetate <=> ADP + Phosphoenolpyruvate + CO2 (R00341, EC 4.1.1.49). Catalysed by phosphoenolpyruvate carboxykinase (ATP): pckA (CSUB8521_1377).
  (S)-Malate <=> Pyruvate + CO2. (S)-Malate + NADP+ <=> Pyruvate + CO2 + NADPH + H+ (R00216, EC 1.1.1.40). Catalysed by malate dehydrogenase (oxaloacetate-decarboxylating)(NADP+): mez (CSUB8521_1481).
  Sulfate <=> Adenylyl sulfate. ATP + Sulfate <=> Diphosphate + Adenylyl sulfate (R00529, EC 2.7.7.4). Catalysed by sulfate adenylyltransferase: sat (CSUB8521_0254).
  Thiosulfate <=> Tetrathionate. 2 Thiosulfate + 2 Ferricytochrome c <=> Tetrathionate + 2 Ferrocytochrome c (R00029, EC 1.8.2.2). Catalysed by thiosulfate dehydrogenase: CSUB8521_1057.
  (S)-Malate <=> Oxaloacetate. (S)-Malate + Quinone <=> Oxaloacetate + Hydroquinone (R00361, EC 1.1.5.4). Catalysed by malate dehydrogenase (quinone): mqo (CSUB8521_0515).
  Glycolate <=> Glyoxylate. Glycolate + Oxygen <=> Glyoxylate + Hydrogen peroxide (R00475, EC 1.1.3.15). Catalysed by glycolate dehydrogenase FAD-linked subunit: CSUB8521_1400; glycolate dehydrogenase iron-sulfur subunit: glpC (CSUB8521_1298).
  Glycolate <=> Glyoxylate. Glycolate + Acceptor <=> Glyoxylate + Reduced acceptor (R00476, EC 1.1.99.14). Catalysed by glycolate dehydrogenase FAD-linked subunit: CSUB8521_1400; glycolate dehydrogenase iron-sulfur subunit: glpC.
  Pyruvate <=> Phosphoenolpyruvate. ATP + Pyruvate <=> ADP + Phosphoenolpyruvate (R00200, EC 2.7.1.40). Catalysed by pyruvate kinase: pykF (CSUB8521_0514).
  L-Glutamate <=> L-Glutamyl-tRNA(Glu). tRNA(Glu) + L-Glutamate + ATP <=> L-Glutamyl-tRNA(Glu) + Diphosphate + AMP (R05578, EC 6.1.1.17). Catalysed by glutamyl-tRNA synthetase: gltX2 (CSUB8521_1482).
  L-Glutamyl-tRNA(Glu) <=> (S)-4-Amino-5-oxopentanoate. L-Glutamyl-tRNA(Glu) + NADPH + H+ <=> (S)-4-Amino-5-oxopentanoate + tRNA(Glu) + NADP+ (R04109, EC 1.2.1.70). Catalysed by glutamyl-tRNA reductase: hemA (CSUB8521_0821).
  (S)-4-Amino-5-oxopentanoate <=> 5-Aminolevulinate. 5-Aminolevulinate <=> (S)-4-Amino-5-oxopentanoate (R02272, EC 5.4.3.8). Catalysed by glutamate-1-semialdehyde 2,1-aminomutase: hemL (CSUB8521_0617).
  5-Aminolevulinate <=> Porphobilinogen. 2 5-Aminolevulinate <=> Porphobilinogen + 2 H2O (R00036, EC 4.2.1.24). Catalysed by porphobilinogen synthase: hemB (CSUB8521_1295).
  Porphobilinogen <=> Hydroxymethylbilane. 4 Porphobilinogen + H2O <=> Hydroxymethylbilane + 4 Ammonia (R00084, EC 2.5.1.61). Catalysed by hydroxymethylbilane synthase: hemC (CSUB8521_0818).
  Hydroxymethylbilane <=> Uroporphyrinogen III. Hydroxymethylbilane <=> Uroporphyrinogen III + H2O (R03165, EC 4.2.1.75). Catalysed by uroporphyrinogen-III synthase: hemD (CSUB8521_1286).
  3-Phospho-D-glycerate <=> 3-Phosphonooxypyruvate. 3-Phospho-D-glycerate + NAD+ <=> 3-Phosphonooxypyruvate + NADH + H+ (R01513, EC 1.1.1.95). Catalysed by D-3-phosphoglycerate dehydrogenase / 2-oxoglutarate reductase: serA (CSUB8521_1369).
  D-Ribose 5-phosphate <=> 5-Phospho-alpha-D-ribose 1-diphosphate. ATP + D-Ribose 5-phosphate <=> AMP + 5-Phospho-alpha-D-ribose 1-diphosphate (R01049, EC 2.7.6.1). Catalysed by ribose-phosphate pyrophosphokinase: prs (CSUB8521_1457).
  D-Lysine <=> 6-Amino-2-oxohexanoate. D-Lysine + 2-Oxo acid <=> 6-Amino-2-oxohexanoate + D-Amino acid (R02851, EC 2.6.1.21). Catalysed by D-alanine transaminase: CSUB8521_1348.
  L-Serine <=> O-Acetyl-L-serine. L-Serine + Acetyl-CoA <=> O-Acetyl-L-serine + CoA (R00586, EC 2.3.1.30). Catalysed by serine O-acetyltransferase: cysE (CSUB8521_0798).
  Hydrogen sulfide + O-Acetyl-L-serine <=> Acetate + L-Cysteine. O-Acetyl-L-serine + Hydrogen sulfide <=> L-Cysteine + Acetate (R00897, EC 2.5.1.47). Catalysed by cysteine synthase: cysK (CSUB8521_1406).
  L-Serine <=> 5,10-Methylenetetrahydromethanopterin. L-Serine + 5,6,7,8-Tetrahydromethanopterin <=> 5,10-Methylenetetrahydromethanopterin + Glycine + H2O (R09099, EC 2.1.2.1). Catalysed by glycine hydroxymethyltransferase: glyA.
  2-Phospho-D-glycerate <=> 3-Phospho-D-glycerate (R01518, EC 5.4.2.11, 5.4.2.12). Catalysed by 2,3-bisphosphoglycerate-dependent phosphoglycerate mutase: CSUB8521_1011; 2,3-bisphosphoglycerate-independent phosphoglycerate mutase: pgm (CSUB8521_0287).
  alpha-D-Glucose 6-phosphate <=> beta-D-Fructose 6-phosphate (R02740, EC 5.3.1.9). Catalysed by glucose-6-phosphate isomerase: pgi.
  4-Hydroxybenzoate <=> Phenol. 4-Hydroxybenzoate <=> Phenol + CO2 (R01238, EC 4.1.1.61). Catalysed by flavin prenyltransferase: ubiX (CSUB8521_0791).
  Formate <=> CO2. Formate + NAD+ <=> H+ + CO2 + NADH (R00519, EC 1.17.1.9). Catalysed by formate dehydrogenase major subunit: fdhA (CSUB8521_0392); formate dehydrogenase iron-sulfur subunit: fdhB (CSUB8521_0393); formate dehydrogenase subunit gamma: fdhC (CSUB8521_0385).
  L-Aspartate 4-semialdehyde <=> (2S,4S)-4-Hydroxy-2,3,4,5-tetrahydrodipicolinate. L-Aspartate 4-semialdehyde + Pyruvate <=> (2S,4S)-4-Hydroxy-2,3,4,5-tetrahydrodipicolinate + H2O (R10147, EC 4.3.3.7). Catalysed by 4-hydroxy-tetrahydrodipicolinate synthase: dapA (CSUB8521_0666).
  Ammonia <=> L-Glutamine. ATP + L-Glutamate + Ammonia <=> ADP + Orthophosphate + L-Glutamine (R00253, EC 6.3.1.2). Catalysed by glutamine synthetase: glnA (CSUB8521_1171).
  Dimethyl sulfide <=> Dimethyl sulfoxide. Dimethyl sulfide + Menaquinone + H2O <=> Dimethyl sulfoxide + Menaquinol (R09501, EC 1.8.5.3). Catalysed by anaerobic dimethyl sulfoxide reductase subunit A: CSUB8521_1732; anaerobic dimethyl sulfoxide reductase subunit B: CSUB8521_1733.
  3'-Phosphoadenylyl sulfate <=> Adenylyl sulfate. 3'-Phosphoadenylyl sulfate + H2O <=> Adenylyl sulfate + Orthophosphate (R00508, EC 3.1.3.7). Catalysed by 3'(2'), 5'-bisphosphate nucleotidase: cysQ (CSUB8521_0168).
  Thiosulfate <=> Hydrogen sulfide. Thiosulfate + Menaquinol <=> Sulfite + Hydrogen sulfide + Menaquinone (R10149, EC 1.8.5.5). Catalysed by thiosulfate reductase / polysulfide reductase chain A: CSUB8521_1325.
  D-Glucose 1-phosphate <=> UDP-glucose. UTP + D-Glucose 1-phosphate <=> Diphosphate + UDP-glucose (R00289, EC 2.7.7.9). Catalysed by UTP--glucose-1-phosphate uridylyltransferase: galU (CSUB8521_0262).
  O-Phospho-L-serine <=> L-Serine. O-Phospho-L-serine + H2O <=> L-Serine + Orthophosphate (R00582, EC 3.1.3.3). Catalysed by phosphoserine phosphatase: serB (CSUB8521_1549).
  Ethanol <=> Acetaldehyde. Ethanol + NADP+ <=> Acetaldehyde + NADPH + H+ (R00746, EC 1.1.1.2). Catalysed by alcohol dehydrogenase (NADP+): CSUB8521_0373.
  D-Fructose 1-phosphate <=> Glycerone phosphate. D-Fructose 1-phosphate <=> Glycerone phosphate + D-Glyceraldehyde (R02568, EC 4.1.2.13). Catalysed by fructose-bisphosphate aldolase, class II: fbaA.
  D-Glucose 1-phosphate <=> alpha-D-Glucose 6-phosphate (R00959, EC 5.4.2.2). Catalysed by phosphomannomutase / phosphoglucomutase: CSUB8521_0272.
  L-Homoserine <=> O-Phospho-L-homoserine. ATP + L-Homoserine <=> ADP + O-Phospho-L-homoserine (R01771, EC 2.7.1.39). Catalysed by homoserine kinase: thrB (CSUB8521_0227).
  O-Phospho-L-homoserine <=> L-Threonine. O-Phospho-L-homoserine + H2O <=> L-Threonine + Orthophosphate (R01466, EC 4.2.3.1). Catalysed by threonine synthase: thrC (CSUB8521_1062).
  L-Homoserine <=> L-Aspartate 4-semialdehyde. L-Homoserine + NAD+ <=> L-Aspartate 4-semialdehyde + NADH + H+ (R01773, EC 1.1.1.3). Catalysed by homoserine dehydrogenase: hom (CSUB8521_1605).
  L-Homoserine <=> L-Aspartate 4-semialdehyde. L-Homoserine + NADP+ <=> L-Aspartate 4-semialdehyde + NADPH + H+ (R01775, EC 1.1.1.3). Catalysed by homoserine dehydrogenase: hom.
  Trimethylamine N-oxide <=> Trimethylamine. Trimethylamine + 2 Ferricytochrome c + H2O <=> Trimethylamine N-oxide + 2 Ferrocytochrome c + 2 H+ (R02560, EC 1.7.2.3). Catalysed by trimethylamine-N-oxide reductase (cytochrome c): CSUB8521_0462, CSUB8521_1651.
  N-Succinyl-LL-2,6-diaminoheptanedioate <=> LL-2,6-Diaminoheptanedioate. N-Succinyl-LL-2,6-diaminoheptanedioate + H2O <=> Succinate + LL-2,6-Diaminoheptanedioate (R02734, EC 3.5.1.18). Catalysed by succinyl-diaminopimelate desuccinylase: dapE (CSUB8521_1321).
  LL-2,6-Diaminoheptanedioate <=> meso-2,6-Diaminoheptanedioate (R02735, EC 5.1.1.7). Catalysed by diaminopimelate epimerase: dapF (CSUB8521_0065).
  meso-2,6-Diaminoheptanedioate <=> L-Lysine. meso-2,6-Diaminoheptanedioate <=> L-Lysine + CO2 (R00451, EC 4.1.1.20). Catalysed by diaminopimelate decarboxylase: lysA (CSUB8521_1544).
  L-Fuculose 1-phosphate <=> (S)-Lactaldehyde + Glycerone phosphate. L-Fuculose 1-phosphate <=> Glycerone phosphate + (S)-Lactaldehyde (R02262, EC 4.1.2.17). Catalysed by L-fuculose-phosphate aldolase: CSUB8521_1353.
  D-Allose 6-phosphate <=> D-Allulose 6-phosphate (R09030, EC 5.3.1.6). Catalysed by ribose 5-phosphate isomerase B: rpiB.
  O-Phospho-L-serine <=> 3-Phosphonooxypyruvate. O-Phospho-L-serine + 2-Oxoglutarate <=> 3-Phosphonooxypyruvate + L-Glutamate (R04173, EC 2.6.1.52). Catalysed by phosphoserine aminotransferase: serC (CSUB8521_1532).
  2,3,4,5-Tetrahydrodipicolinate <=> (2S,4S)-4-Hydroxy-2,3,4,5-tetrahydrodipicolinate. 2,3,4,5-Tetrahydrodipicolinate + NAD+ + H2O <=> (2S,4S)-4-Hydroxy-2,3,4,5-tetrahydrodipicolinate + NADH + H+ (R04198, EC 1.17.1.8). Catalysed by 4-hydroxy-tetrahydrodipicolinate reductase: dapB (CSUB8521_1600).
  2,3,4,5-Tetrahydrodipicolinate <=> (2S,4S)-4-Hydroxy-2,3,4,5-tetrahydrodipicolinate. 2,3,4,5-Tetrahydrodipicolinate + NADP+ + H2O <=> (2S,4S)-4-Hydroxy-2,3,4,5-tetrahydrodipicolinate + NADPH + H+ (R04199, EC 1.17.1.8). Catalysed by 4-hydroxy-tetrahydrodipicolinate reductase: dapB.
  2,3,4,5-Tetrahydrodipicolinate <=> N-Succinyl-2-L-amino-6-oxoheptanedioate. Succinyl-CoA + 2,3,4,5-Tetrahydrodipicolinate + H2O <=> CoA + N-Succinyl-2-L-amino-6-oxoheptanedioate (R04365, EC 2.3.1.117). Catalysed by 2,3,4,5-tetrahydropyridine-2,6-dicarboxylate N-succinyltransferase: dapD (CSUB8521_0258).
  Phenylacetonitrile <=> Phenylacetic acid. Phenylacetonitrile + 2 H2O <=> Phenylacetic acid + Ammonia (R07855, EC 3.5.5.1). Catalysed by nitrilase: CSUB8521_1331.
  Benzonitrile <=> Benzoate. Benzonitrile + 2 H2O <=> Benzoate + Ammonia (R05591, EC 3.5.5.1). Catalysed by nitrilase: CSUB8521_1331.

Modules complete in this genome:
  Pentose phosphate pathway, non-oxidative phase, fructose-6P => ribose-5P (M00007)
  Dissimilatory nitrate reduction, nitrate => ammonia (M00530)
  Phosphate acetyltransferase-acetate kinase pathway, acetyl-CoA => acetate (M00579)
